One subsystem of Robinsoniella_peoriensis_WT_SEED_model (LuisSoares/MMinte), a genome-scale metabolic model of Robinsoniella peoriensis: 12 reactions and 10 genes.
The model file names no subsystems; reactions are grouped by the subsystem or pathway that their identifiers have in BiGG, VMH, KEGG or MetaCyc, so a group may be only a fragment of its pathway.

reaction | equation | compartment | EC | gene rule | PMID
5-methyltetrahydrofolate:NADP+ oxidoreductase | NADP + 5-Methyltetrahydrofolate <-> NADPH + H+ + 5-10-Methylenetetrahydrofolate | cytosol_0 | 1.5.1.20 | fig|180332.3.peg.4637 | -
5,10-methylenetetrahydrofolate:NADP+ oxidoreductase | NADP + 5-10-Methylenetetrahydrofolate <-> NADPH + 5-10-Methenyltetrahydrofolate | cytosol_0 | 1.5.1.5 | fig|180332.3.peg.4624 and fig|180332.3.peg.4624 | -
5,10-Methenyltetrahydrofolate 5-hydrolase(decyclizing) | H2O + 5-10-Methenyltetrahydrofolate <-> H+ + 10-Formyltetrahydrofolate | cytosol_0 | 3.5.4.9 | (fig|180332.3.peg.2839 or fig|180332.3.peg.4626) or (fig|180332.3.peg.4624 and fig|180332.3.peg.4624) | -
Formate:tetrahydrofolate ligase (ADP-forming) | ATP + Formate + Tetrahydrofolate <-> ADP + Phosphate + 10-Formyltetrahydrofolate | cytosol_0 | 6.3.4.3 | fig|180332.3.peg.2839 or fig|180332.3.peg.4626 | -
5-Formiminotetrahydrofolate ammonia-lyase (cyclizing) | NH3 + 5-10-Methenyltetrahydrofolate -> 2 H+ + 5-Formiminotetrahydrofolate | cytosol_0 | 4.3.1.4 | fig|180332.3.peg.4625 | -
rxn03005 | 2 H+ + Tetrahydrofolate + N-Formyl-GAR <-> H2O + 5-10-Methenyltetrahydrofolate + GAR | cytosol_0 | 2.1.2.2 | fig|180332.3.peg.564 | -
S Aminomethyldihydrolipoylprotein 6S tetrahydrofolate aminomethyltransferase ammonia forming | H2O + 5-10-Methenyltetrahydrofolate <-> H+ + 5-Formyltetrahydrofolate | cytosol_0 | 2.1.2.10 | fig|180332.3.peg.564 | -
5-Formyltetrahydrofolate:L-glutamate N-formiminotransferase | L-Glutamate + 5-Formyltetrahydrofolate <-> H+ + Tetrahydrofolate + N-Formyl-L-glutamate | cytosol_0 | 2.1.2.5 | fig|180332.3.peg.450 | -
5,6,7,8-Tetrahydrofolate:NADP+ oxidoreductase | NADP + Tetrahydrofolate <-> NADPH + H+ + Dihydrofolate | cytosol_0 | 1.5.1.3 | fig|180332.3.peg.2879 or fig|180332.3.peg.2461 | -
Dihydrofolate:NADP+ oxidoreductase | NADP + Dihydrofolate <-> NADPH + H+ + Folate | cytosol_0 | 1.5.1.3 | fig|180332.3.peg.2879 or fig|180332.3.peg.2461 | -
5-Formyltetrahydrofolate cyclo-ligase (ADP-forming) | ATP + 5-Formyltetrahydrofolate -> ADP + Phosphate + 5-10-Methenyltetrahydrofolate | cytosol_0 | 6.3.3.2 | fig|180332.3.peg.3470 | -
5-methyltetrahydrofolate:NAD+ oxidoreductase | NAD + 5-Methyltetrahydrofolate <-> NADH + H+ + 5-10-Methylenetetrahydrofolate | cytosol_0 | 1.5.1.20 | fig|180332.3.peg.4637 | -

Genes: fig|180332.3.peg.4637, fig|180332.3.peg.4624, fig|180332.3.peg.450, fig|180332.3.peg.2839, fig|180332.3.peg.4626, fig|180332.3.peg.4625, fig|180332.3.peg.3470, fig|180332.3.peg.564, fig|180332.3.peg.2879, fig|180332.3.peg.2461

Subsystem: One carbon pool by folate